Path2Models BMID000000142086: Fructose and mannose metabolism
Organism: Micavibrio aeruginosavorus EPB
10 reactions and 8 genes.
The model assigns no subsystems; reactions are grouped by the KEGG pathway of their KEGG reaction, so a group may be only a fragment of its pathway. Arrows are two-way because the pipeline did not curate directions.

- D-fructofuranose 1,6-bisphosphate(4-) ⇌ D-glyceraldehyde 3-phosphate + glycerone phosphate in the intracellular. D-fructose-1,6-bisphosphate D-glyceraldehyde-3-phosphate-lyase (glycerone-phosphate-forming) (EC 4.1.2.13), encoded by A11S_1117.
- glycerone phosphate ⇌ D-glyceraldehyde 3-phosphate in the intracellular. D-glyceraldehyde-3-phosphate aldose-ketose-isomerase (EC 5.3.1.1), encoded by A11S_1247.
- D-glyceraldehyde + glycerone phosphate ⇌ D-fructofuranose 1-phosphate(2-) in the intracellular. D-Fructose 1-phosphate D-glyceraldehyde-3-phosphate-lyase (EC 4.1.2.13), encoded by A11S_1117.
- H(+) + D-fructofuranose 1,6-bisphosphate(4-) + ADP ⇌ ATP + beta-D-fructofuranose 6-phosphate(2-) in the intracellular. ATP:D-fructose-6-phosphate 1-phosphotransferase (EC 2.7.1.11), encoded by A11S_932 or A11S_993.
- H2O + D-fructofuranose 1,6-bisphosphate(4-) ⇌ beta-D-fructofuranose 6-phosphate(2-) + phosphate in the intracellular. D-Fructose-1,6-bisphosphate 1-phosphohydrolase (EC 3.1.3.11), encoded by A11S_993 or A11S_932.
- H(+) + ADP + beta-D-fructofuranose 6-phosphate(2-) ⇌ beta-D-fructofuranose + ATP in the intracellular. ATP:D-fructose 6-phosphotransferase (EC 2.7.1.1, 2.7.1.4), encoded by A11S_1876.
- beta-D-fructofuranose 6-phosphate(2-) ⇌ D-mannopyranose 6-phosphate(2-) in the intracellular. D-mannose-6-phosphate aldose-ketose-isomerase (EC 5.3.1.8), encoded by A11S_722.
- H(+) + D-fructofuranose 1,6-bisphosphate(4-) + phosphate ⇌ diphosphate(3-) + beta-D-fructofuranose 6-phosphate(2-) in the intracellular. diphosphate:D-fructose-6-phosphate 1-phosphotransferase (EC 2.7.1.90), encoded by A11S_932 or A11S_993.
- H(+) + GDP-4-dehydro-6-deoxy-alpha-D-mannose(2-) + NADPH ⇌ GDP-beta-L-fucose(2-) + NADP(+) in the intracellular. GDP-L-fucose:NADP+ 4-oxidoreductase (3,5-epimerizing) (EC 1.1.1.271), encoded by A11S_474.
- H2O + GDP-4-dehydro-6-deoxy-alpha-D-mannose(2-) ⇌ GDP-alpha-D-mannose in the intracellular. GDP-mannose 4,6-hydro-lyase (GDP-4-dehydro-6-deoxy-D-mannose-forming) (EC 4.2.1.47), encoded by A11S_473.

Genes: A11S_1117, A11S_1247, A11S_932, A11S_993, A11S_1876, A11S_722, A11S_474, A11S_473